One subsystem of Lactobacillus rhamnosus strain Lrh33 (Tjmoutinho/Lactobacillus), a genome-scale metabolic model of Lacticaseibacillus rhamnosus: 45 reactions and 41 genes.
The model file names no subsystems; reactions are grouped by the subsystem or pathway that their identifiers have in BiGG, VMH, KEGG or MetaCyc, so a group may be only a fragment of its pathway.

1. ATP:CMP phosphotransferase, EC 2.7.4.14, 2.7.4.25
   ATP + CMP + H+ ⇌ ADP + CDP  (cytosol)
   Genes: 47715_._171_._peg_._130

2. 2'-Deoxycytidine diphosphate:oxidized-thioredoxin 2'-oxidoreductase, EC 1.17.4.1
   CDP + trdrd → H2O + dCDP + trdox  (cytosol)
   Genes: 47715_._171_._peg_._1148 and 47715_._171_._peg_._1276 and 47715_._171_._peg_._1277

3. ATP:dCDP phosphotransferase, EC 2.7.4.6
   ATP + dCDP ⇌ ADP + dCTP  (cytosol)
   Genes: 47715_._171_._peg_._860

4. dCTP aminohydrolase (dUMP-forming), EC 3.5.4.30
   2 H2O + dCTP ⇌ PPi + NH3 + H+ + dUMP  (cytosol)
   Genes: 47715_._171_._peg_._2832

5. ATP:deoxyuridine 5'-phosphotransferase, EC 2.7.1.21
   ATP + Deoxyuridine ⇌ ADP + H+ + dUMP  (cytosol)
   Genes: 47715_._171_._peg_._257

6. ATP:dUMP phosphotransferase, EC 2.7.4.4, 2.7.4.9
   ATP + H+ + dUMP ⇌ ADP + dUDP  (cytosol)
   Genes: 47715_._171_._peg_._2592

7. ATP:dUDP phosphotransferase, EC 2.7.4.6
   ATP + dUDP ⇌ ADP + dUTP  (cytosol)
   Genes: 47715_._171_._peg_._860

8. dUTP nucleotidohydrolase, EC 3.6.1.19, 3.6.1.23
   H2O + dUTP → PPi + 2 H+ + dUMP  (cytosol)
   Genes: 47715_._171_._peg_._632 or 47715_._171_._peg_._1198

9. 5,10-Methylenetetrahydrofolate:dUMP C-methyltransferase, EC 2.1.1.45
   5-10-Methylenetetrahydrofolate + dUMP → dTMP + Dihydrofolate  (cytosol)
   Genes: 47715_._171_._peg_._1417

10. ATP:thymidine 5'-phosphotransferase, EC 2.7.1.21
   ATP + Thymidine ⇌ ADP + H+ + dTMP  (cytosol)
   Genes: 47715_._171_._peg_._257

11. ATP:dTMP phosphotransferase, EC 2.7.4.12, 2.7.4.13, 2.7.4.9
   ATP + H+ + dTMP ⇌ ADP + dTDP  (cytosol)
   Genes: 47715_._171_._peg_._3011

12. ATP:dTDP phosphotransferase, EC 2.7.4.6
   ATP + dTDP ⇌ ADP + TTP  (cytosol)
   Genes: 47715_._171_._peg_._860

13. ATP:dCMP phosphotransferase, EC 2.7.4.14, 2.7.4.25
   ATP + H+ + dCMP ⇌ ADP + dCDP  (cytosol)
   Genes: 47715_._171_._peg_._130

14. NADPH:oxidized-thioredoxin oxidoreductase, EC 1.6.4.5, 1.8.1.9
   NADPH + H+ + trdox ⇌ NADP + trdrd  (cytosol)
   Genes: 47715_._171_._peg_._2254 or 47715_._171_._peg_._2426

15. 2'-Deoxyuridine 5'-triphosphate:oxydized-thioredoxin 2'-oxidoreductase, EC 1.17.4.2
   CTP + trdrd → H2O + dCTP + trdox  (cytosol)
   Genes: 47715_._171_._peg_._2798

16. 2'-Deoxyuridine 5'-triphosphate:oxydized-thioredoxin 2'-oxidoreductase, EC 1.17.4.2
   UTP + trdrd → H2O + dUTP + trdox  (cytosol)
   Genes: 47715_._171_._peg_._2798

17. 2'-Deoxyuridine 5'-diphosphate:oxidized-thioredoxin 2'-oxidoreductase, EC 1.17.4.1
   UDP + trdrd → H2O + dUDP + trdox  (cytosol)
   Genes: 47715_._171_._peg_._1148 and 47715_._171_._peg_._1276 and 47715_._171_._peg_._1277

18. ATP:CDP phosphotransferase, EC 2.7.4.6
   ATP + CDP ⇌ ADP + CTP  (cytosol)
   Genes: 47715_._171_._peg_._860

19. UTP:ammonia ligase(ADP-forming), EC 6.3.4.2
   ATP + NH3 + UTP ⇌ ADP + Phosphate + CTP + 2 H+  (cytosol)
   Genes: 47715_._171_._peg_._2891 or 47715_._171_._peg_._1898

20. dCMP aminohydrolase, EC 3.5.4.12
   H2O + H+ + dCMP → NH3 + dUMP  (cytosol)
   Genes: 47715_._171_._peg_._1264

21. (S)-Dihydroorotate amidohydrolase, EC 3.5.2.3
   H2O + S-Dihydroorotate ⇌ H+ + N-Carbamoyl-L-aspartate  (cytosol)
   Genes: 47715_._171_._peg_._1082 or 47715_._171_._peg_._1565

22. ITP:cytidine 5'-phosphotransferase, EC 2.7.1.48
   ITP + Cytidine ⇌ CMP + H+ + IDP  (cytosol)
   Genes: 47715_._171_._peg_._130

23. ITP:uridine 5'-phosphotransferase, EC 2.7.1.48
   ITP + Uridine ⇌ H+ + IDP + UMP  (cytosol)
   Genes: 47715_._171_._peg_._1490

24. GTP:uridine 5'-phosphotransferase, EC 2.7.1.48
   GTP + Uridine ⇌ GDP + H+ + UMP  (cytosol)
   Genes: 47715_._171_._peg_._1490

25. ATP:UMP phosphotransferase, EC 2.7.4.14, 2.7.4.22, 2.7.4.4
   ATP + H+ + UMP ⇌ ADP + UDP  (cytosol)
   Genes: 47715_._171_._peg_._445 or 47715_._171_._peg_._2592

26. ATP:uridine 5'-phosphotransferase, EC 2.7.1.48
   ATP + Uridine ⇌ ADP + H+ + UMP  (cytosol)
   Genes: 47715_._171_._peg_._1490

27. GTP:cytidine 5'-phosphotransferase, EC 2.7.1.-, 2.7.1.48
   GTP + Cytidine ⇌ GDP + CMP + H+  (cytosol)
   Genes: 47715_._171_._peg_._1490

28. 2',3'-Cyclic CMP 3'-nucleotidohydrolase, EC 3.1.4.16
   H2O + 2',3'-Cyclic CMP → H+ + 3'-CMP  (cytosol)
   Genes: 47715_._171_._peg_._2465 or 47715_._171_._peg_._2536

29. 2',3'-Cyclic UMP 3'-nucleotidohydrolase, EC 3.1.4.16
   H2O + 2',3'-Cyclic UMP → H+ + 3'-UMP  (cytosol)
   Genes: 47715_._171_._peg_._2465 or 47715_._171_._peg_._2536

30. hydrogen-carbonate:L-glutamine amido-ligase (ADP-forming, carbamate-phosphorylating), EC 6.3.5.5
   H2O + 2 ATP + L-Glutamine + H2CO3 → 2 ADP + Phosphate + L-Glutamate + 2 H+ + Carbamoylphosphate  (cytosol)
   Genes: 47715_._171_._peg_._1080 and 47715_._171_._peg_._1081

31. Carbamoyl-phosphate:L-aspartate carbamoyltransferase, EC 2.1.3.2
   L-Aspartate + Carbamoylphosphate → Phosphate + H+ + N-Carbamoyl-L-aspartate  (cytosol)
   Genes: 47715_._171_._peg_._1564

32. ATP:cytidine 5'-phosphotransferase, EC 2.7.1.-, 2.7.1.213, 2.7.1.48
   ATP + Cytidine ⇌ ADP + CMP + H+  (cytosol)
   Genes: 47715_._171_._peg_._1490

33. Deoxycytidine aminohydrolase, EC 3.5.4.14, 3.5.4.5
   H2O + H+ + Deoxycytidine → NH3 + Deoxyuridine  (cytosol)
   Genes: 47715_._171_._peg_._2832 or 47715_._171_._peg_._2582

34. deoxyuridine:orthophosphate 2-deoxy-D-ribosyltransferase, EC 2.4.2.1, 2.4.2.23, 2.4.2.3
   Phosphate + Deoxyuridine ⇌ Uracil + deoxyribose-1-phosphate  (cytosol)
   Genes: 47715_._171_._peg_._1104 or (47715_._171_._peg_._3137 or 47715_._171_._peg_._3138)

35. uracil hydro-lyase (adding D-ribose 5-phosphate;pseudouridine-5'-phosphate-forming), EC 3.2.-.-, 4.2.1.70
   Uracil + ribose-5-phosphate → H2O + Pseudouridine 5'-phosphate  (cytosol)
   Genes: 47715_._171_._peg_._1181 and 47715_._171_._peg_._136 and 47715_._171_._peg_._311

36. UMP:diphosphate phospho-alpha-D-ribosyltransferase, EC 2.4.2.9
   Uracil + PRPP → PPi + H+ + UMP  (cytosol)
   Genes: 47715_._171_._peg_._1562 and 47715_._171_._peg_._251

37. Uridine:phosphate alpha-D-ribosyltransferase, EC 2.4.2.2, 2.4.2.3
   Phosphate + Uridine ⇌ Uracil + Ribose 1-phosphate  (cytosol)
   Genes: (47715_._171_._peg_._3137 or 47715_._171_._peg_._3138) or 47715_._171_._peg_._216

38. Cytidine:orthophosphate alpha-D-ribosyltransferase, EC 2.4.2.2
   Phosphate + Cytidine ⇌ Cytosine + Ribose 1-phosphate  (cytosol)
   Genes: 47715_._171_._peg_._3137 or 47715_._171_._peg_._3138

39. (S)-dihydroorotate:fumarate oxidoreductase, EC 1.3.3.1, 1.3.98.1
   O2 + S-Dihydroorotate → H2O2 + Orotate  (cytosol)
   Genes: 47715_._171_._peg_._1230

40. Orotidine-5'-phosphate:diphosphate phospho-alpha-D-ribosyl-transferase, EC 2.4.2.10
   PRPP + Orotate → PPi + H+ + Orotidylic acid  (cytosol)
   Genes: 47715_._171_._peg_._1077 or 47715_._171_._peg_._1250

41. orotidine-5'-phosphate carboxy-lyase (UMP-forming), EC 4.1.1.23
   H+ + Orotidylic acid → CO2 + UMP  (cytosol)
   Genes: 47715_._171_._peg_._1078

42. Cytidine aminohydrolase, EC 3.5.4.5
   H2O + H+ + Cytidine → NH3 + Uridine  (cytosol)
   Genes: 47715_._171_._peg_._2832 or 47715_._171_._peg_._2582

43. ATP:UDP phosphotransferase, EC 2.7.4.6
   ATP + UDP ⇌ ADP + UTP  (cytosol)
   Genes: 47715_._171_._peg_._860

44. UTP:L-glutamine amido-ligase (ADP-forming), EC 6.3.4.2
   H2O + ATP + L-Glutamine + UTP → ADP + Phosphate + L-Glutamate + CTP + 2 H+  (cytosol)
   Genes: 47715_._171_._peg_._2891 or 47715_._171_._peg_._1898

45. UTP:cytidine 5'-phosphotransferase, EC 2.7.1.48
   UTP + Cytidine ⇌ UDP + CMP + H+  (cytosol)
   Genes: 47715_._171_._peg_._1490

Genes: 47715_._171_._peg_._130, 47715_._171_._peg_._860, 47715_._171_._peg_._2798, 47715_._171_._peg_._1078, 47715_._171_._peg_._1264, 47715_._171_._peg_._1077, 47715_._171_._peg_._1250, 47715_._171_._peg_._1082, 47715_._171_._peg_._1565, 47715_._171_._peg_._1490, 47715_._171_._peg_._2465, 47715_._171_._peg_._2536, 47715_._171_._peg_._257, 47715_._171_._peg_._1181, 47715_._171_._peg_._136, 47715_._171_._peg_._311, 47715_._171_._peg_._1562, 47715_._171_._peg_._251, 47715_._171_._peg_._2891, 47715_._171_._peg_._1898, 47715_._171_._peg_._1564, 47715_._171_._peg_._1080, 47715_._171_._peg_._1081, 47715_._171_._peg_._2832, 47715_._171_._peg_._3137, 47715_._171_._peg_._3138, 47715_._171_._peg_._216, 47715_._171_._peg_._2592, 47715_._171_._peg_._2582, 47715_._171_._peg_._1230, 47715_._171_._peg_._1148, 47715_._171_._peg_._1276, 47715_._171_._peg_._1277, 47715_._171_._peg_._445, 47715_._171_._peg_._1104, 47715_._171_._peg_._632, 47715_._171_._peg_._1198, 47715_._171_._peg_._3011, 47715_._171_._peg_._2254, 47715_._171_._peg_._2426, 47715_._171_._peg_._1417

Subsystem: Pyrimidine metabolism